Transport, extracellular in an organism or community that the file does not name
Subsystem of 978 (emmaatlls/git_repository_emma), a genome-scale metabolic model of an organism or community that the file does not name. It holds 41 reactions and 23 genes.
The model file names no subsystems; reactions are grouped by the subsystem or pathway that their identifiers have in BiGG, VMH, KEGG or MetaCyc, so a group may be only a fragment of its pathway.

reaction | equation | compartment | EC | gene rule | PMID
4 aminobutyrate reversible transport in via proton symport | 4-Aminobutanoate [extracellular space] + H+ [extracellular space] -> 4-Aminobutanoate [cytosol] + H+ [cytosol] | several | - | JMOCGI_00224 | -
Acetaldehyde reversible transport | Acetaldehyde [extracellular space] <-> Acetaldehyde [cytosol] | several | - | none (spontaneous) | -
Alanine-Sodium symporter | L-Alanine [extracellular space] + Sodium [extracellular space] -> L-Alanine [cytosol] + Sodium [cytosol] | several | - | JMOCGI_01547 | -
L arganine reversible transport via proton symport | L-Arginine [extracellular space] + H+ [extracellular space] -> L-Arginine [cytosol] + H+ [cytosol] | several | - | JMOCGI_01547 | -
ARGtiDF | L-Arginine [extracellular space] <-> L-Arginine [cytosol] | several | - | JMOCGI_01547 or JMOCGI_04580 | -
Benzoate transport (diffusion) | Benzoate [extracellular space] <-> Benzoate [cytosol] | several | - | none (spontaneous) | -
Deoxyribose transport via ABC system | ATP [cytosol] + Deoxyribose [extracellular space] + H2O [cytosol] -> ADP [cytosol] + Deoxyribose [cytosol] + H+ [cytosol] + Phosphate [cytosol] | several | - | JMOCGI_02889 and JMOCGI_03204 and JMOCGI_03697 | -
D lactate transport via proton symport | H+ [extracellular space] + D-Lactate [extracellular space] -> H+ [cytosol] + D-Lactate [cytosol] | several | - | JMOCGI_01440 | -
Iron  II  transport | Fe2+ [extracellular space] -> Fe2+ [cytosol] | several | - | JMOCGI_02354 or JMOCGI_03970 | -
Fructose transport via PEP:Pyr PTS (f6p generating) | D-Fructose [extracellular space] + Phosphoenolpyruvate [cytosol] -> D-Fructose 6-phosphate [cytosol] + Pyruvate [cytosol] | several | - | JMOCGI_04481 | -
D-glucose transport in via proton symport | D-Glucose [extracellular space] + H+ [extracellular space] -> D-Glucose [cytosol] + H+ [cytosol] | several | - | JMOCGI_02281 | -
Glycerol transport via channel | Glycerol [cytosol] <-> Glycerol [extracellular space] | several | - | JMOCGI_04416 | -
Guanine reversible transport via proton symport | Guanine [extracellular space] + H+ [extracellular space] -> Guanine [cytosol] + H+ [cytosol] | several | - | JMOCGI_01739 | -
H2O transport via diffusion | H2O [extracellular space] <-> H2O [cytosol] | several | - | JMOCGI_02281 or JMOCGI_04416 (can also be spontaneous) | -
Hypoxanthine reversible transport via proton symport | H+ [extracellular space] + Hypoxanthine [extracellular space] -> H+ [cytosol] + Hypoxanthine [cytosol] | several | - | JMOCGI_01739 | -
Potassium reversible transport  via proton symport | H+ [extracellular space] + Potassium [extracellular space] -> H+ [cytosol] + Potassium [cytosol] | several | - | JMOCGI_04829 | -
Lactose transport via proton symport | H+ [extracellular space] + Lactose [extracellular space] -> H+ [cytosol] + Lactose [cytosol] | several | - | - | -
LYStiDF | L-Lysine [extracellular space] <-> L-Lysine [cytosol] | several | - | JMOCGI_01547 or JMOCGI_04580 | -
L lactate reversible transport via proton symport | H+ [extracellular space] + L-Lactate [extracellular space] -> H+ [cytosol] + L-Lactate [cytosol] | several | - | JMOCGI_01440 | -
Melibiose transport in via symport | H+ [extracellular space] + Melibiose [extracellular space] -> H+ [cytosol] + Melibiose [cytosol] | several | - | - | -
Sodium transport (uniport) | Sodium [extracellular space] -> Sodium [cytosol] | several | - | JMOCGI_02281 or JMOCGI_03393 | -
Sodium proton antiporter  HNA is 11 | H+ [extracellular space] + Sodium [cytosol] -> H+ [cytosol] + Sodium [extracellular space] | several | - | JMOCGI_01143 | -
Ammonia reversible transport | Ammonium [extracellular space] <-> Ammonium [cytosol] | several | - | JMOCGI_04720 | -
Ornithine transport via diffusion | Ornithine [extracellular space] <-> Ornithine [cytosol] | several | - | JMOCGI_01547 or JMOCGI_04580 | -
Heme transport | Protoheme [extracellular space] <-> Protoheme [cytosol] | several | - | JMOCGI_02851 or JMOCGI_04897 | -
Phosphate reversible transport via symport | H+ [extracellular space] + Phosphate [extracellular space] -> H+ [cytosol] + Phosphate [cytosol] | several | - | JMOCGI_02068 | -
Pantothenate reversible transport via proton symport | H+ [extracellular space] + (R)-Pantothenate [extracellular space] -> H+ [cytosol] + (R)-Pantothenate [cytosol] | several | - | JMOCGI_03043 | -
Pyruvate transport in via proton symport | H+ [extracellular space] + Pyruvate [extracellular space] -> H+ [cytosol] + Pyruvate [cytosol] | several | - | JMOCGI_01440 | -
Spermidine transport in via proton antiport | H+ [extracellular space] + Spermidine [cytosol] -> H+ [cytosol] + Spermidine [extracellular space] | several | - | JMOCGI_02230 | -
Succinate transport via proton symport | H+ [extracellular space] + Succinate [extracellular space] -> H+ [cytosol] + Succinate [cytosol] | several | - | JMOCGI_00518 | -
Urea transport via facilitate diffusion | Urea [extracellular space] <-> Urea [cytosol] | several | - | JMOCGI_02281 or JMOCGI_04416 | -
Boundary reactions, extracellular space, both ways: L Arabinitol; Ethanolamine; D-Glucosamine 6-phosphate; Nitric oxide; Pyridoxine; D-Ribose; L Sorbose C6H12O6.
Boundary reactions, cytosol, both ways: N-Acetyl-L-glutamate; D-Aspartate; N-Formimidoyl-L-glutamate.